One subsystem of Nitrosomonas_europaea_ATCC_19718_SEED_model (yw595/SEED), a genome-scale metabolic model of Nitrosomonas europaea ATCC 19718: 13 reactions and 9 genes.

reaction | equation | compartment | EC | gene rule | PMID
3-Isopropylmalate:NAD+ oxidoreductase | NAD + 3-Isopropylmalate <=> NADH + H+ + 2-isopropyl-3-oxosuccinate | cytosol | 1.1.1.85 | peg.666 | -
(R)-2,3-Dihydroxy-3-methylpentanoate:NADP+ oxidoreductase | NADP + 2,3-Dihydroxy-3-methylvalerate <=> NADPH + H+ + (R)-3-Hydroxy-3-methyl-2-oxopentanoate | cytosol | 1.1.1.86 | peg.1271 | -
(S)-2-Aceto-2-hydroxybutanoate:NADP+ oxidoreductase (isomerizing) | 2-Aceto-2-hydroxybutanoate <=> (R)-3-Hydroxy-3-methyl-2-oxopentanoate | cytosol | 1.1.1.86 | peg.1271 | -
2-Acetolactate methylmutase | ALCTT <=> 2-Oxo-3-hydroxyisovalerate | cytosol | 5.4.99.3 | peg.1271 | -
(R)-2,3-Dihydroxy-3-methylbutanoate:NADP+ oxidoreductase | NADP + 2,3-Dihydroxy-isovalerate <=> NADPH + H+ + 2-Oxo-3-hydroxyisovalerate | cytosol | 1.1.1.86 | peg.1271 | -
L-threonine ammonia-lyase | L-Threonine => NH3 + 2-Oxobutyrate | cytosol | 4.3.1.19 | peg.679 | -
(S)-2-Aceto-2-hydroxybutanoate pyruvate-lyase (carboxylating) | 2-Oxobutyrate + 2-Hydroxyethyl-ThPP <=> TPP + 2-Aceto-2-hydroxybutanoate | cytosol | 2.2.1.6 | peg.1272 and peg.1273 | -
2-Acetolactate pyruvate-lyase (carboxylating) | TPP + ALCTT <=> Pyruvate + 2-Hydroxyethyl-ThPP | cytosol | 2.2.1.6 | peg.1272 and peg.1273 | -
3-Isopropylmalate hydro-lyase | 3-Isopropylmalate <=> H2O + 2-Isopropylmaleate | cytosol | 4.2.1.33 | peg.663 and peg.665 | -
2-Isopropylmalate hydro-lyase | 2-Isopropylmalate <=> H2O + 2-Isopropylmaleate | cytosol | 4.2.1.33 | peg.663 and peg.665 | -
2,3-Dihydroxy-3-methylbutanoate hydro-lyase | 2,3-Dihydroxy-isovalerate => H2O + 3-Methyl-2-oxobutanoate | cytosol | 4.2.1.9 | peg.104 | -
3-Carboxy-3-hydroxy-4-methylpentanoate 3-methyl-2-oxobutanoate-lyase | H2O + Acetyl-CoA + 3-Methyl-2-oxobutanoate => CoA + H+ + 2-Isopropylmalate | cytosol | 4.1.3.12 | peg.1268 | -
(R)-2,3-Dihydroxy-3-methylpentanoate hydro-lyase | 2,3-Dihydroxy-3-methylvalerate => H2O + 3MOP | cytosol | 4.2.1.9 | peg.104 | -

Genes: peg.1272, peg.1273, peg.663, peg.665, peg.666, peg.1268, peg.1271, peg.679, peg.104

Subsystem: Branched-Chain Amino Acid Biosynthesis